thr_o2 (SBRG/MetPath): Alanine and Aspartate Metabolism
Organism: Escherichia coli str. K-12 substr. MG1655
9 reactions and 12 genes.

1. Alanine racemase, EC 5.1.1.1
   L-Alanine <-> D-Alanine  (cytosol)
   Genes: dadX or alr

2. D-Amino acid dehydrogenase, EC 1.4.99.1
   D-Alanine + FAD + H2O -> FADH2 + Ammonium + Pyruvate  (cytosol)
   Genes: dadA

3. L-alanine transaminase, EC 2.6.1.2
   2-Oxoglutarate + L-Alanine <-> L-Glutamate + Pyruvate  (cytosol)
   Genes: alaA or alaC

4. Aspartate transaminase, EC 2.6.1.1
   2-Oxoglutarate + L-Aspartate <-> L-Glutamate + Oxaloacetate  (cytosol)
   Genes: aspC

5. L-asparaginase, EC 3.5.1.1, 3.5.1.38, 3.5.5.4
   L-Asparagine + H2O -> L-Aspartate + Ammonium  (periplasm)
   Genes: ansB

6. L-asparaginase, EC 3.5.1.1, 3.5.1.38, 3.5.5.4
   L-Asparagine + H2O -> L-Aspartate + Ammonium  (cytosol)
   Genes: ansA or iaaA

7. Asparagine synthase (glutamine-hydrolysing), EC 6.3.5.4
   L-Aspartate + ATP + L-Glutamine + H2O -> AMP + L-Asparagine + L-Glutamate + H+ + Diphosphate  (cytosol)
   Genes: asnB

8. Asparagine synthetase, EC 6.3.1.1, 6.3.5.4
   L-Aspartate + ATP + Ammonium -> AMP + L-Asparagine + H+ + Diphosphate  (cytosol)
   Genes: asnA

9. L-aspartase, EC 4.3.1.1
   L-Aspartate -> Fumarate + Ammonium  (cytosol)
   Genes: aspA